Organism: Mus musculus
Category: Metabolic

## Steps
1. NADH + Dihydroxyacetone phosphate + Hydrogen Ion => NAD + Glycerol 3-phosphate; catalysed by Glycerol-3-phosphate dehydrogenase [NAD(+)], cytoplasmic (Gpd1)
2. Pentadecanoyl-CoA + Glycerol 3-phosphate => Coenzyme A + LPA(15:0/0:0); catalysed by Glycerol-3-phosphate acyltransferase 1, mitochondrial (Gpam)
3. Transport: LPA(15:0/0:0) [Mitochondrial Outer Membrane] => LPA(15:0/0:0) [Endoplasmic Reticulum Membrane]
4. LPA(15:0/0:0) + gamma-Linolenoyl-CoA => Coenzyme A + PA(15:0/18:3(6Z,9Z,12Z)); catalysed by 1-acyl-sn-glycerol-3-phosphate acyltransferase beta (Agpat2)
5. PA(15:0/18:3(6Z,9Z,12Z)) + Water => DG(15:0/18:3(6Z,9Z,12Z)/0:0) + Phosphate; catalysed by Phosphatidate phosphatase LPIN1 (Lpin1)
6. DG(15:0/18:3(6Z,9Z,12Z)/0:0) + Docosahexaenoyl-CoA => Coenzyme A + TG(15:0/18:3(6Z,9Z,12Z)/22:6(4Z,7Z,10Z,13Z,16Z,19Z)); catalysed by Diacylglycerol O-acyltransferase 1 (Dgat1)

## Linked pathways
Glycolysis via Dihydroxyacetone phosphate

## Proteins
Diacylglycerol O-acyltransferase 1 (Dgat1, Q9Z2A7); Glycerol-3-phosphate acyltransferase 1, mitochondrial (Gpam, Q61586); Phosphatidate phosphatase LPIN1 (Lpin1, Q91ZP3); 1-acyl-sn-glycerol-3-phosphate acyltransferase beta (Agpat2, Q8K3K7); Glycerol-3-phosphate dehydrogenase [NAD(+)], cytoplasmic (Gpd1, P13707)

## Metabolites
Coenzyme A; DG(15:0/18:3(6Z,9Z,12Z)/0:0); Dihydroxyacetone phosphate; Docosahexaenoyl-CoA; Glycerol 3-phosphate; Hydrogen Ion; LPA(15:0/0:0); NAD; NADH; PA(15:0/18:3(6Z,9Z,12Z)); Pentadecanoyl-CoA; Phosphate; TG(15:0/18:3(6Z,9Z,12Z)/22:6(4Z,7Z,10Z,13Z,16Z,19Z)); Water; gamma-Linolenoyl-CoA

## Description
A triglyceride (TG, triacylglycerol, TAG, or triacylglyceride) is an ester derived from glycerol and three fatty acids. Triglycerides are the main constituents of body fat in humans and other animals, as well as vegetable fat. They are also present in the blood to enable the bidirectional transference of adipose fat and blood glucose from the liver, and are a major component of human skin oils (Wikipedia). De novo biosynthesis of triglycerides is also known as the phosphatidic acid pathway, and it is mainly associated with the liver and adipose tissue. All membrane-localized enzymes are coloured dark green in the image. First, dihydroxyacetone phosphate (or glycerone phosphate) from glycolysis is used by the cytosolic enzyme glycerol-3-phosphate dehydrogenase [NAD(+)] to synthesize sn-glycerol 3-phosphate. Second, the mitochondrial outer membrane enzyme glycerol-3-phosphate acyltransferase esterifies an acyl-group to the sn-1 position of sn-glycerol 3-phosphate to form 1-acyl-sn-glycerol 3-phosphate (lysophosphatidic acid or LPA). The next three steps are localized to the endoplasmic reticulum membrane. The enzyme 1-acyl-sn-glycerol-3-phosphate acyltransferase converts LPA into phosphatidic acid (1,2-diacyl-sn-glycerol 3-phosphate) by esterifying an acyl-group to the sn-2 position of the glycerol backbone. Next, magnesium-dependent phosphatidate phosphatase catalyzes the conversion of phosphatidic acid into diacylglycerol. Last, the enzyme diacylglycerol O-acyltransferase synthesizes triacylglycerol from diacylglycerol and a fatty acyl-CoA.

Pathway: De Novo Triacylglycerol Biosynthesis TG(15:0/18:3(6Z,9Z,12Z)/22:6(4Z,7Z,10Z,13Z,16Z,19Z)) (SMP0064929, PW065939)